isoleucinebiosynthesisI(fromthreonine) in an organism or community that the file does not name
Subsystem of PlantCoreMetabolism v2.0.0 (sshameer/Sorghum), a genome-scale metabolic model of an organism or community that the file does not name. It holds 6 reactions.

- L-Threonine => NH3 + 2-OXOBUTANOATE in the plastid. THREDEHYD-RXN:Threonine dehydratase (EC 4.3.1.19), no gene assigned.
- 2-OXOBUTANOATE + Pyruvate + H+ => CARBON-DIOXIDE + 2-ACETO-2-HYDROXY-BUTYRATE in the plastid. ACETOOHBUTSYN-RXN:Acetolactate synthase (EC 2.2.1.6), no gene assigned.
- NADPH + 2-ACETO-2-HYDROXY-BUTYRATE + H+ => 1-KETO-2-METHYLVALERATE + NADP in the plastid. ACETOOHBUTREDUCTOISOM-RXN:Ketol-acid reductoisomerase (EC 1.1.1.86), no gene assigned.
- 1-KETO-2-METHYLVALERATE => H2O + 2-KETO-3-METHYL-VALERATE in the plastid. DIHYDROXYMETVALDEHYDRAT-RXN:Dihydroxy-acid dehydratase (EC 4.2.1.9), no gene assigned.
- 2-KETOGLUTARATE + L-Isoleucine <=> L-Glutamate + 2-KETO-3-METHYL-VALERATE in the plastid. BRANCHED-CHAINAMINOTRANSFERILEU-RXN:Branched-chain amino acid aminotransferase (EC 2.6.1.42), no gene assigned.
- L-Isoleucine + 2-KETOGLUTARATE <=> L-Glutamate + 2-KETO-3-METHYL-VALERATE in the mitochondrion. BRANCHED-CHAINAMINOTRANSFERILEU-RXN:Branched-chain amino acid aminotransferase (EC 2.6.1.42), no gene assigned.